hydrogen to fumarate electron transfer in Phenylobacterium zucineum
Subsystem of Phenylobacterium-zucineum (paromita98/RECONSTRUCTION-OF-GENOME-SCALE-METABOLIC-MODEL), a genome-scale metabolic model of Phenylobacterium zucineum. It holds 6 reactions and 2 genes.

reaction | equation | compartment | EC | gene rule | PMID
fumarate reductase | Fumarate + Menaquinol 8 → Succinate + Menaquinone 8 | cytosol | 1.3.5.1 | NC_011144_1_209080_210864 or NC_011144_1_210980_211666 | -
fumarate reductase complex (i.e. FRD, involved in anaerobic respiration, repressed in aerobic respiration) | Succinate + Ubiquinone-8 → Fumarate + Ubiquinol-8 | cytosol | 1.3.5.1 | NC_011144_1_209080_210864 or NC_011144_1_210980_211666 | -
fumarate reductase | Fumarate + 2-Demethylmenaquinol 8 → Succinate + 2-Demethylmenaquinone 8 | cytosol | 1.3.5.1 | NC_011144_1_209080_210864 or NC_011144_1_210980_211666 | -
Succinic dehydrogenase | Succinate + Ubiquinone-6 → Fumarate + Ubiquinol-6 | cytosol | 1.3.5.1 | NC_011144_1_209080_210864 or NC_011144_1_210980_211666 | -
succinate dehydrogenase (menaquinol 7:0 proton) | Fumarate [cytosol] + mql7 [extracellular space] ⇌ Succinate [cytosol] + Menaquinone 7 [extracellular space] | several | 1.3.5.1 | NC_011144_1_209080_210864 or NC_011144_1_210980_211666 | -
succinate dehydrogenase (methylmenaquinol 7: 0proton) | Fumarate [cytosol] + methymenaquinol 7 [extracellular space] → Succinate [cytosol] + methylmenaquinone 7 [extracellular space] | several | 1.3.5.1 | NC_011144_1_209080_210864 or NC_011144_1_210980_211666 | -

Genes: NC_011144_1_209080_210864, NC_011144_1_210980_211666